2014_05_09_dde_model (marichards/methanococcus): Methane metabolism
Organism: an organism or community that the file does not name
10 reactions and 23 genes.
The model file names no subsystems; reactions are grouped by the subsystem or pathway that their identifiers have in BiGG, VMH, KEGG or MetaCyc, so a group may be only a fragment of its pathway.

1. (2R)-O-phospho-3-sulfolactate sulfo-lyase, EC 4.4.1.19
   Sulfite + Phosphoenolpyruvate => 2R-Phosphosulfolactate  (cytosol)
   Genes: mmp0273

2. D-Fructose-1,6-bisphosphate D-glyceraldehyde-3-phosphate-lyase, EC 4.1.2.13
   D-fructose-1_6-bisphosphate <=> Glycerone-phosphate + Glyceraldehyde3-phosphate  (cytosol)
   Genes: mmp0293

3. D-Fructose-1,6-bisphosphate 1-phosphohydrolase, EC 3.1.3.11
   H2O + D-fructose-1_6-bisphosphate => H + Phosphate + D-fructose-6-phosphate  (cytosol)
   Genes: mmp0317

4. 5,10-Methenyltetrahydromethanopterin 10-hydrolase (decyclizing), EC 3.5.4.27
   H2O + 5_10-Methenyltetrahydromethanopterin <=> H + 5-Formyl-H4MPT  (cytosol)
   Genes: mmp1191

5. Formylmethanofuran:5,6,7,8-tetrahydromethanopterin, EC 2.3.1.101
   Methanofuran + 5-Formyl-H4MPT <=> H + H4MPT + Formylmethanofuran  (cytosol)
   Genes: mmp1609

6. 5-Methyl-5,6,7,8-tetrahydromethanopterin:2-mercaptoethanesulfonate, EC 2.1.1.86
   5-Methyl-H4MPT [cytosol] + CoM [cytosol] + 2 Na [cytosol] <=> Methyl_CoM [cytosol] + H4MPT [cytosol] + 2 Na [extracellular space]
   Genes: mmp1565 or (mmp1564 or mmp1565) or mmp1567 or mmp1563 or mmp1562 or mmp1566 or mmp1560 or mmp1561

7. 2-(Methylthio)ethanesulfonate:N-(7-thioheptanoyl)-3-O-, EC 2.8.4.1
   Methyl_CoM + HTP <=> CoM-S-S-CoB + EX_Methane  (cytosol)
   Genes: mmp1555 or mmp1559 or mmp1558

8. rxn03899, EC 1.14.13.148, 1.14.13.8
   H2O + NAD + CH33NO => NADH + O2 + CH33N  (cytosol)

9. Hydrogen:(acceptor) oxidoreductase, EC 1.12.98.1
   H2 + Coenzyme_F420 <=> Reduced_coenzyme_F420  (cytosol)
   Genes: mmp820 or mmp1385 or mmp817 or mmp818 or mmp1384 or mmp1382

10. 5,10-Methylenetetrahydromethanopterin:coenzyme-F420 oxidoreductase, EC 1.5.98.2, 1.5.99.11
   Reduced_coenzyme_F420 + 5_10-Methylenetetrahydromethanopterin <=> 5-Methyl-H4MPT + Coenzyme_F420  (cytosol)
   Genes: mmp0058

Genes: mmp0273, mmp0293, mmp1565, mmp1564, mmp1567, mmp1563, mmp1562, mmp1566, mmp1560, mmp1561, mmp820, mmp1385, mmp817, mmp818, mmp1384, mmp1382, mmp0058, mmp1555, mmp1559, mmp1558, mmp0317, mmp1191, mmp1609